A KEGG organism pathway
Organism: Streptococcus pneumoniae CGSP14 (serotype 14) (Prokaryotes > Bacteria > Bacilli > Streptococcus)
Derived from the reference map by orthology, which does not show that the pathway is active here.

## Genes
* secE (SPCG_1974): translocase [K03073]
* secG (SPCG_0949): translocase [K03075]
* secY (SPCG_0238): preprotein translocase SecY [K03076]
* SPCG_1739: preprotein translocase SecY family protein [K03076]
* SPCG_0332: preprotein translocase, YajC subunit [K03210]
* yajC (SPCG_1994): preprotein translocase subunit YajC [K03210]
* SPCG_1939: oxaA-like protein precursor [K03217]
* SPCG_2007: spoIIIJ family protein [K03217]
* secA (SPCG_1674): translocase [K03070; EC 7.4.2.8]
* SPCG_1735: translocase [K03070; EC 7.4.2.8]
* ftsY (SPCG_1059): signal recognition particle-docking protein FtsY [K03110]
* ffh (SPCG_1250): signal recognition particle protein [K03106; EC 3.6.5.4]

The pathway described above: Bacterial secretion system - Streptococcus pneumoniae CGSP14 (serotype 14)
KEGG pathway spw03070
Class: Environmental Information Processing > Membrane transport
